Terpenoid backbone biosynthesis in Desulfotomaculum ruminis (strain ATCC 23193 / DSM 2154 / NCIB 8452 / DL)
Subsystem of Path2Models BMID000000140903, a genome-scale metabolic model of Desulfotomaculum ruminis (strain ATCC 23193 / DSM 2154 / NCIB 8452 / DL). It holds 17 reactions and 25 genes.
The model assigns no subsystems; reactions are grouped by the KEGG pathway of their KEGG reaction, so a group may be only a fragment of its pathway. Arrows are two-way because the pipeline did not curate directions.

reaction | equation | compartment | EC | gene rule | PMID
1-Deoxy-D-xylulose-5-phosphate pyruvate-lyase (carboxylating) | H(+) + pyruvate + D-glyceraldehyde 3-phosphate ⇌ CO(2) + 1-deoxy-D-xylulose 5-phosphate(2-) | intracellular | 2.2.1.7 | Desru_3068 or MetaCyc_GCNL_3317_MONOMER | -
1-Deoxy-D-xylulose-5-phosphate isomeroreductase | H(+) + NADPH + 1-deoxy-D-xylulose 5-phosphate(2-) ⇌ 2-C-methyl-D-erythritol 4-phosphate(2-) + NADP(+) | intracellular | 1.1.1.267 | Desru_1878 or MetaCyc_GCNL_2109_MONOMER | -
CTP: 2-C-Methyl-D-erythritol 4-phosphate cytidylyltransferase | H(+) + diphosphate(3-) + 4-CDP-2-C-methyl-D-erythritol(2-) ⇌ H(+) + 2-C-methyl-D-erythritol 4-phosphate(2-) + CTP(3-) | intracellular | 2.7.7.60 | Desru_0269 or MetaCyc_GCNL_464_MONOMER | -
dimethyallyl diphosphate:NADP+ oxidoreductase | Dimethylallyl diphosphate + H2O + NADP(+) ⇌ H(+) + NADPH + 1-hydroxy-2-methyl-2-(E)-butenyl 4-diphosphate | intracellular | 1.17.1.2 | Desru_2950 or MetaCyc_GCNL_3199_MONOMER | -
(E)-4-hydroxy-3-methylbut-2-en-1-yl-diphosphate:oxidized ferredoxin oxidoreductase (hydrating) | H(+) + 2-C-methyl-D-erythritol 2,4-cyclic diphosphate(2-) + 2 reduced ferredoxin ⇌ 2 oxidized ferredoxin + H2O + 1-hydroxy-2-methyl-2-(E)-butenyl 4-diphosphate | intracellular | 1.17.7.1 | Desru_1880 or MetaCyc_GCNL_2111_MONOMER | -
R08210 | Dimethylallyl diphosphate + H2O + NAD(+) ⇌ H(+) + NADH(2-) + 1-hydroxy-2-methyl-2-(E)-butenyl 4-diphosphate | intracellular | 1.17.1.2 | Desru_2950 | -
isopentenyl-diphosphate:NAD(P)+ oxidoreductase | H2O + NADP(+) + Isopentenyl diphosphate ⇌ H(+) + NADPH + 1-hydroxy-2-methyl-2-(E)-butenyl 4-diphosphate | intracellular | 1.17.1.2 | Desru_2950 or MetaCyc_GCNL_3199_MONOMER | -
isopentenyl-diphosphate:NAD+ oxidoreductase | H2O + NAD(+) + Isopentenyl diphosphate ⇌ H(+) + NADH(2-) + 1-hydroxy-2-methyl-2-(E)-butenyl 4-diphosphate | intracellular | 1.17.1.2 | Desru_2950 | -
ATP:4-(Cytidine 5'-diphospho)-2-C-methyl-D-erythritol 2-phosphotransferase | H(+) + 4-CDP-2-C-methyl-D-erythritol 2-phosphate + ADP ⇌ 4-CDP-2-C-methyl-D-erythritol(2-) + ATP | intracellular | 2.7.1.148 | Desru_0163 or MetaCyc_GCNL_352_MONOMER | -
2-Phospho-4-(cytidine 5'-diphospho)-2-C-methyl-D-erythritol CMP-lyase (cyclizing) | 4-CDP-2-C-methyl-D-erythritol 2-phosphate ⇌ 2-C-methyl-D-erythritol 2,4-cyclic diphosphate(2-) + CMP | intracellular | 4.6.1.12 | Desru_0270 or MetaCyc_GCNL_465_MONOMER | -
Isopentenyl-diphosphate delta3-delta2-isomerase | Dimethylallyl diphosphate ⇌ Isopentenyl diphosphate | intracellular | 5.3.3.2 | Desru_3420 or MetaCyc_GCNL_3679_MONOMER | -
GPPSYN-RXN | Dimethylallyl diphosphate + Isopentenyl diphosphate ⇌ Geranyl diphosphate + diphosphate(3-) | intracellular | 2.5.1.1, 2.5.1.10, 2.5.1.29 | Desru_3070 | -
Geranyl-diphosphate:isopentenyl-diphosphate geranyltrans-transferase | Geranyl diphosphate + Isopentenyl diphosphate ⇌ diphosphate(3-) + Farnesyl diphosphate | intracellular | 2.5.1.1, 2.5.1.10, 2.5.1.29 | Desru_3070 | -
(2E,6E)-farnesyl-diphosphate:isopentenyl-diphosphate cistransferase (adding 8 isopentenyl units) | Farnesyl diphosphate + 8 Isopentenyl diphosphate ⇌ 8 diphosphate(3-) + Undecaprenyl diphosphate | intracellular | 2.5.1.31 | Desru_1875 or Desru_2594 or MetaCyc_GCNL_2833_MONOMER or MetaCyc_GCNL_2106_MONOMER | -
trans,trans-Farnesyl-diphosphate:isopentenyl-diphosphate farnesyltranstransferase | Farnesyl diphosphate + Isopentenyl diphosphate ⇌ diphosphate(3-) + Geranylgeranyl diphosphate | intracellular | 2.5.1.29 | Desru_3070 | -
(2E,6E)-farnesyl-diphosphate:isopentenyl-diphosphate farnesyltranstransferase (adding 4 isopentenyl units) | Farnesyl diphosphate + 4 Isopentenyl diphosphate ⇌ 4 diphosphate(3-) + all-trans-Heptaprenyl diphosphate | intracellular | 2.5.1.30 | Desru_0799 or Desru_1618 or MetaCyc_GCNL_1008_MONOMER | -
CAAX protease | H2O + S-Farnesyl protein ⇌ a peptide + Protein C-terminal S-farnesyl-L-cysteine | intracellular | 3.4.22.-, 3.4.24.84 | Desru_0551 | -

Genes: Desru_3068, MetaCyc_GCNL_3317_MONOMER, Desru_1878, MetaCyc_GCNL_2109_MONOMER, Desru_0269, MetaCyc_GCNL_464_MONOMER, Desru_0163, MetaCyc_GCNL_352_MONOMER, Desru_0270, MetaCyc_GCNL_465_MONOMER, Desru_1880, MetaCyc_GCNL_2111_MONOMER, Desru_2950, MetaCyc_GCNL_3199_MONOMER, Desru_3420, MetaCyc_GCNL_3679_MONOMER, Desru_3070, Desru_1875, Desru_2594, MetaCyc_GCNL_2833_MONOMER, MetaCyc_GCNL_2106_MONOMER, Desru_0799, Desru_1618, MetaCyc_GCNL_1008_MONOMER, Desru_0551